Cardiolipin Biosynthesis CL(i-14:0/i-17:0/i-14:0/i-20:0) (SMP0063386, PW064345)

Organism: Homo sapiens
Category: Disease

Summary:
Cardiolipin (CL) is an important component of the inner mitochondrial membrane where it constitutes about 20% of the total lipid composition. It is essential for the optimal function of numerous enzymes that are involved in mitochondrial energy metabolism. (Wikipedia) Cardiolipin biosynthesis occurs mainly in the mitochondria, but there also exists an alternative synthesis route for CDP-diacylglycerol that takes place in the endoplasmic reticulum. This second route may supplement this pathway. All membrane-localized enzymes are coloured dark green in the image. First, dihydroxyacetone phosphate (or glycerone phosphate) from glycolysis is used by the cytosolic enzyme glycerol-3-phosphate dehydrogenase [NAD(+)] to synthesize sn-glycerol 3-phosphate. Second, the mitochondrial outer membrane enzyme glycerol-3-phosphate acyltransferase esterifies an acyl-group to the sn-1 position of sn-glycerol 3-phosphate to form 1-acyl-sn-glycerol 3-phosphate (lysophosphatidic acid or LPA). Third, the enzyme 1-acyl-sn-glycerol-3-phosphate acyltransferase converts LPA into phosphatidic acid (PA or 1,2-diacyl-sn-glycerol 3-phosphate) by esterifying an acyl-group to the sn-2 position of the glycerol backbone. PA is then transferred to the inner mitochondrial membrane to continue cardiolipin synthesis. Fourth, magnesium-dependent phosphatidate cytidylyltransferase catalyzes the conversion of PA into CDP-diacylglycerol. Fifth, CDP-diacylglycerol--glycerol-3-phosphate 3-phosphatidyltransferase synthesizes phosphatidylglycerophosphate (PGP). Sixth, phosphatidylglycerophosphatase and protein-tyrosine phosphatase dephosphorylates PGP to form phosphatidylglycerol (PG). Last, cardiolipin synthase catalyzes the synthesis of cardiolipin by transferring a phosphatidyl group from a second CDP-diacylglycerol to PG. It requires a divalent metal cation cofactor. Newly synthesized cardiolipins undergo remodeling, a process carried out by the enzyme tafazzin. A mutated tafazzin gene disrupts this post-synthetic remodeling and causes Barth syndrome (BTHS), an X-linked human disease (PMID: 16973164). BTHS patients seem to lack acyl specificity and consequently, many potential cardiolipin species can exist (PMID: 16226238).

Steps:
1. NADH + Dihydroxyacetone phosphate + Hydrogen Ion => NAD + Glycerol 3-phosphate; enzyme: Glycerol-3-phosphate dehydrogenase [NAD(+)], cytoplasmic (GPD1)
2. Isotetradecanoyl-CoA + Glycerol 3-phosphate => Coenzyme A + LPA(i-14:0/0:0); enzyme: Glycerol-3-phosphate acyltransferase 1, mitochondrial (GPAM)
3. LPA(i-14:0/0:0) + Isoheptadecanoyl-CoA => Coenzyme A + PA(i-14:0/i-17:0); enzyme: 1-acyl-sn-glycerol-3-phosphate acyltransferase epsilon (AGPAT5)
4. Cytidine triphosphate + PA(i-14:0/i-17:0) => CDP-DG(i-14:0/i-17:0) + Pyrophosphate; enzyme: Phosphatidate cytidylyltransferase 2 (CDS2); EC 2.7.7.41
5. CDP-DG(i-14:0/i-17:0) + Glycerol 3-phosphate => Cytidine monophosphate + PGP(i-14:0/i-17:0); enzyme: CDP-diacylglycerol--glycerol-3-phosphate 3-phosphatidyltransferase, mitochondrial (PGS1); EC 2.7.8.5
6. PGP(i-14:0/i-17:0) + Water => PG(i-14:0/i-17:0) + Phosphate; enzyme: Phosphatidylglycerophosphatase and protein-tyrosine phosphatase 1 (PTPMT1)
7. CDP-DG(i-14:0/i-20:0) + PG(i-14:0/i-17:0) => Cytidine monophosphate + CL(i-14:0/i-17:0/i-14:0/i-20:0); enzyme: Cardiolipin synthase (CRLS1)

Linked pathways:
Glycolysis via Dihydroxyacetone phosphate

Proteins:
Phosphatidate cytidylyltransferase 2 (CDS2, O95674); Cardiolipin synthase (CRLS1, Q9UJA2); CDP-diacylglycerol--glycerol-3-phosphate 3-phosphatidyltransferase, mitochondrial (PGS1, Q32NB8); Glycerol-3-phosphate acyltransferase 1, mitochondrial (GPAM, Q9HCL2); Glycerol-3-phosphate dehydrogenase [NAD(+)], cytoplasmic (GPD1, P21695); Phosphatidylglycerophosphatase and protein-tyrosine phosphatase 1 (PTPMT1, Q8WUK0); 1-acyl-sn-glycerol-3-phosphate acyltransferase epsilon (AGPAT5, Q9NUQ2)

Metabolites:
CDP-DG(i-14:0/i-17:0); CDP-DG(i-14:0/i-20:0); CL(i-14:0/i-17:0/i-14:0/i-20:0); Coenzyme A; Cytidine monophosphate; Cytidine triphosphate; Dihydroxyacetone phosphate; Glycerol 3-phosphate; Hydrogen Ion; Isoheptadecanoyl-CoA; Isotetradecanoyl-CoA; LPA(i-14:0/0:0); NAD; NADH; PA(i-14:0/i-17:0); PG(i-14:0/i-17:0); PGP(i-14:0/i-17:0); Phosphate; Pyrophosphate; Water

References:
PMID 16678169, PMID 21173190, PMID 22409430, PMID 18238778, PMID 16460752, PMID 24549054, PMID 7772607, PMID 14702039, PMID 17974005